One subsystem of AGORA2 Streptococcus mutans TCI 234, a genome-scale metabolic model of Streptococcus mutans TCI 234, version 2.01: 15 reactions and 25 genes.

reaction | equation | compartment | EC | gene rule | PMID
ATP phosphoribosyltransferase | ATP + 5-Phospho-alpha-D-ribose 1-diphosphate → Diphosphate + 1-(5-Phosphoribosyl)-ATP | cytosol | 2.4.2.17 | (KAI_RS0105580 or WP_002293658.1) or (unknown gene and (KAI_RS0105585 or WP_002265599.1)) | -
phosphoribosyl-ATP pyrophosphatase | H2O + 1-(5-Phosphoribosyl)-ATP → H+ + Diphosphate + 1-(5-Phosphoribosyl)-AMP | cytosol | 3.6.1.31 | ((KAI_RS0105540 or WP_019312567.1) and KAI_RS0105535) or hisE | -
phosphoribosyl-AMP cyclohydrolase | H2O + 1-(5-Phosphoribosyl)-AMP → 1-(5-Phosphoribosyl)-5-[(5-phosphoribosylamino)methylideneamino]imidazole-4-carboxamide | cytosol | 3.5.4.19 | (WP_019312567.1 or KAI_RS0105540) and KAI_RS0105535 | -
1-(5-phosphoribosyl)-5-[(5-phosphoribosylamino)methylideneamino)imidazole-4-carboxamide isomerase | 1-(5-Phosphoribosyl)-5-[(5-phosphoribosylamino)methylideneamino]imidazole-4-carboxamide ⇌ 5-[(5-phospho-1-deoxyribulos-1-ylamino)methylideneamino]-1-(5-phosphoribosyl)imidazole-4-carboxamide | cytosol | 5.3.1.16 | KAI_RS0105550 or WP_002283674.1 | -
Imidazole-glycerol-3-phosphate synthase | L-glutamine + 5-[(5-phospho-1-deoxyribulos-1-ylamino)methylideneamino]-1-(5-phosphoribosyl)imidazole-4-carboxamide → 5-Amino-1-(5-Phospho-D-ribosyl)imidazole-4-carboxamide + D-erythro-1-(Imidazol-4-yl)glycerol 3-phosphate + L-glutamate + H+ | cytosol | 2.4.2.- | KAI_RS0105555 and (KAI_RS0105545 or WP_002351147.1) | -
imidazoleglycerol-phosphate dehydratase | D-erythro-1-(Imidazol-4-yl)glycerol 3-phosphate → H2O + 3-(Imidazol-4-yl)-2-oxopropyl phosphate | cytosol | 4.2.1.19 | KAI_RS0105565 or hisB | -
Histidinol-phosphate aminotransferase (EC 2.6.1.9) | 2-Oxoglutarate + L-Histidinol phosphate ⇌ L-glutamate + 3-(Imidazol-4-yl)-2-oxopropyl phosphate | cytosol | 2.6.1.9 | KAI_RS0105590 and unknown gene | -
formimidoylglutamase | N-Formimidoyl-L-glutamate + H2O + H+ → Formamide + L-glutamate | cytosol | 3.5.3.8 | WP_029208236.1 or KAI_RS0100215 | -
histidinol-phosphatase | H2O + L-Histidinol phosphate → L-Histidinol + phosphate | cytosol | 3.1.3.15 | KAI_RS0106465 | -
histidinol dehydrogenase | H2O + L-Histidinol + 2 NAD+ → 3 H+ + L-histidine + 2 NADH | cytosol | 1.1.1.23 | WP_019319187.1 or KAI_RS0105575 | -
Histidine Decarboxylase | H+ + L-histidine → CO2 + Histamine | cytosol | 4.1.1.22, 4.1.1.28 | ppc or KAI_RS0103135 | -
L-histidinol:NAD+ oxidoreductase | L-Histidinol + NAD+ ⇌ H+ + L-Histidinal + NADH | cytosol | - | (WP_019319187.1 or KAI_RS0105575) or (KAI_RS0105575 or WP_019319187.1) | -
L-histidinal:NAD+ oxidoreductase | H2O + L-Histidinal + NAD+ → 2 H+ + L-histidine + NADH | cytosol | - | (WP_019319187.1 or KAI_RS0105575) or (KAI_RS0105575 or WP_019319187.1) | -
iad[c] amidohydrolase | H2O + Indole-3-acetamide → indole-3-acetate + Ammonium | cytosol | 3.5.1.4 | KAI_RS0108345 | -
N-Formyl-L-aspartate amidohydrolase | H2O + N-Formyl-L-aspartate ⇌ L-aspartate + Formate | cytosol | - | KAI_RS0107900 | -

Genes: KAI_RS0105580, WP_002293658.1, KAI_RS0105585, WP_002265599.1, WP_029208236.1, KAI_RS0100215, ppc, KAI_RS0103135, WP_019319187.1, KAI_RS0105575, KAI_RS0106465, KAI_RS0105590, KAI_RS0105555, KAI_RS0105545, WP_002351147.1, KAI_RS0105565, hisB, KAI_RS0108345, KAI_RS0107900, WP_019312567.1, KAI_RS0105540, KAI_RS0105535, hisE, KAI_RS0105550, WP_002283674.1

Subsystem: Histidine metabolism